One subsystem of Path2Models BMID000000142103, a genome-scale metabolic model of Pasteurella multocida subsp. multocida str. 3480: 4 reactions and 1 gene.
The model assigns no subsystems; reactions are grouped by the KEGG pathway of their KEGG reaction, so a group may be only a fragment of its pathway. Arrows are two-way because the pipeline did not curate directions.

- 1-alkyl-sn-glycero-3-phosphocholine + fatty acid anion ⇌ 2-acyl-1-alkyl-sn-glycero-3-phosphocholine + H2O in the intracellular. Plasmanylcholine 2-acylhydrolase (EC 3.1.1.4), encoded by NT08PM_1740. KEGG R07387.
- 1-alkyl-sn-glycero-3-phosphocholine + acyl-CoA ⇌ CoA + 2-acyl-1-alkyl-sn-glycero-3-phosphocholine in the intracellular. Acyl-CoA:1-alkyl-sn-glycero-3-phosphocholine O-acyltransferase (EC 2.3.1.23, 2.3.1.63), encoded by NT08PM_1740. KEGG R03438.
- 1-(alk-1-enyl)-sn-glycero-3-phosphoethanolamine + fatty acid anion ⇌ 1-(alk-1-enyl)-2-acyl-sn-glycero-3-phosphoethanolamine + H2O in the intracellular. Plasmenylethanolamine 2-acylhydrolase (EC 3.1.1.4), encoded by NT08PM_1740. KEGG R07379.
- CoA + 1-(alk-1-enyl)-2-acyl-sn-glycero-3-phosphoethanolamine ⇌ acyl-CoA + 1-(alk-1-enyl)-sn-glycero-3-phosphoethanolamine in the intracellular. Acyl-CoA:1-alkenylglycerophosphoethanolamine O-acyltransferase (EC 2.3.1.121), encoded by NT08PM_1740. KEGG R04413.

Subsystem: Ether lipid metabolism